# Cardiolipin Biosynthesis CL(15:0/i-17:0/20:0/i-20:0) (SMP0663723)

Organism: Rattus norvegicus
Category: Metabolite Pathway / Metabolic
Propagated by homology from SMP0223209

## Summary
Cardiolipin (CL) is an important component of the inner mitochondrial membrane where it constitutes about 20% of the total lipid composition. It is essential for the optimal function of numerous enzymes that are involved in mitochondrial energy metabolism (Wikipedia). Cardiolipin biosynthesis occurs mainly in the mitochondria, but there also exists an alternative synthesis route for CDP-diacylglycerol that takes place in the endoplasmic reticulum. This second route may supplement this pathway. All membrane-localized enzymes are coloured dark green in the image. First, dihydroxyacetone phosphate (or glycerone phosphate) from glycolysis is used by the cytosolic enzyme glycerol-3-phosphate dehydrogenase [NAD(+)] to synthesize sn-glycerol 3-phosphate. Second, the mitochondrial outer membrane enzyme glycerol-3-phosphate acyltransferase esterifies an acyl-group to the sn-1 position of sn-glycerol 3-phosphate to form 1-acyl-sn-glycerol 3-phosphate (lysophosphatidic acid or LPA). Third, the enzyme 1-acyl-sn-glycerol-3-phosphate acyltransferase converts LPA into phosphatidic acid (PA or 1,2-diacyl-sn-glycerol 3-phosphate) by esterifying an acyl-group to the sn-2 position of the glycerol backbone. PA is then transferred to the inner mitochondrial membrane to continue cardiolipin synthesis. Fourth, magnesium-dependent phosphatidate cytidylyltransferase catalyzes the conversion of PA into CDP-diacylglycerol. Fifth, CDP-diacylglycerol--glycerol-3-phosphate 3-phosphatidyltransferase synthesizes phosphatidylglycerophosphate (PGP). Sixth, phosphatidylglycerophosphatase and protein-tyrosine phosphatase dephosphorylates PGP to form phosphatidylglycerol (PG). Last, cardiolipin synthase catalyzes the synthesis of cardiolipin by transferring a phosphatidyl group from a second CDP-diacylglycerol to PG. It requires a divalent metal cation cofactor.

## References
PMID 15057822, PMID 22673903, PMID 15489334, PMID 15632090